Citrate cycle (TCA cycle) in Corynebacterium pseudotuberculosis
Subsystem of 1719.86 (emmamglass/PATHGENN), a genome-scale metabolic model of Corynebacterium pseudotuberculosis. It holds 12 reactions and 13 genes.
The model file names no subsystems; reactions are grouped by the subsystem or pathway that their identifiers have in BiGG, VMH, KEGG or MetaCyc, so a group may be only a fragment of its pathway.
Identifiers like caba:SBC2_75270 are KEGG genes, often of other species, which seem to stand in for this genome's matching genes.

- Succinate + Q <-> Fumarate + QH2 in the cytosol. Complex_II (EC 1.3.5.1), encoded by caba:SBC2_75270 or cpl:Cp3995_0245 or cpl:Cp3995_0246 or cpl:Cp3995_0244.
- L-Malate <-> H2O + Fumarate in the cytosol. Fumarate Hydratase (EC 4.2.1.2), encoded by cpl:Cp3995_0749.
- ATP + Pyruvate + H2CO3 -> ADP + Phosphate + Oxaloacetate + H+ in the cytosol. Pyruvic Carboxylase (EC 6.4.1.1), encoded by gob:Gobs_1751 or cpl:Cp3995_0481.
- L-Malate + NAD <-> NADH + Oxaloacetate + H+ in the cytosol. Malate Dehydrogenase (Nad) (EC 1.1.1.299, 1.1.1.37), encoded by cpse:CPTA_02190.
- H2O + Acetyl-CoA + Oxaloacetate -> CoA + H+ + Citrate in the cytosol. Citrate Synthase (EC 2.3.3.1, 2.3.3.16, 2.3.3.3), encoded by cpl:Cp3995_0614.
- Citrate <-> H2O + cis-Aconitate in the cytosol. Aconitate Hydratase (EC 4.2.1.3, 4.2.1.4), encoded by cpp:CpP54B96_1095.
- cis-Aconitate + H2O <-> Isocitrate in the cytosol. Aconitate Hydratase, Cytoplasmic, Putative / Citrate Hydro-Lyase/Aconitase, Putative (EC 4.2.1.3), encoded by cpp:CpP54B96_1095.
- Isocitrate + NADP <-> NADPH + H+ + Oxalosuccinate in the cytosol. Isocitrate:Nadp+ Oxidoreductase (EC 1.1.1.42), encoded by cpl:Cp3995_0464.
- Oxalosuccinate + H+ -> CO2 + 2-Oxoglutarate in the cytosol. IDH (ambiguous) (EC 1.1.1.42, 4.1.1.-), encoded by cpl:Cp3995_0464.
- 2-Oxoglutarate + TPP + H+ -> 3-Carboxy-1-hydroxypropyl-ThPP + CO2 in the cytosol. 2-Oxoglutarate Dehydrogenase E1 Component, Putative / Oxoglutarate Decarboxylase, Putative / Alpha-Ketoglutaric Dehydrogenase, Putative (EC 1.2.4.2), encoded by cdi:DIP1002.
- 3-Carboxy-1-hydroxypropyl-ThPP + Enzyme N6-(lipoyl)lysine <-> S-Succinyldihydrolipoamide-E + TPP in the cytosol. 2-oxoglutarate dehydrogenase E1 component, putative / oxoglutarate decarboxylase, putative / alpha-ketoglutaric dehydrogenase, putative (EC 1.2.4.2), encoded by cdi:DIP1002.
- Succinyl-CoA + Dihydrolipoamide-E <-> S-Succinyldihydrolipoamide-E + CoA in the cytosol. 2-oxoacid dehydrogenase family protein (EC 2.3.1.61), encoded by cpse:CPTA_02022.

Genes: caba:SBC2_75270, cpl:Cp3995_0245, cpl:Cp3995_0246, cpl:Cp3995_0244, cpl:Cp3995_0464, gob:Gobs_1751, cpl:Cp3995_0481, cpse:CPTA_02190, cdi:DIP1002, cpl:Cp3995_0749, cpse:CPTA_02022, cpp:CpP54B96_1095, cpl:Cp3995_0614